BiGGr 562_58144: Intracellular demand
Organism: Escherichia coli (genome 562.58144)
6 reactions.
The model file names no subsystems; reactions are grouped by the subsystem or pathway that their identifiers have in BiGG, VMH, KEGG or MetaCyc, so a group may be only a fragment of its pathway.

Boundary reactions, cytosol, leaves the system: S-adenosyl-4-methylthio-2-oxobutanoate; 5-deoxy-D-ribose; oxamate; ammonioacetaldehyde; p-cresol; (2R,4S)-2-methyltetrahydrofuran-2,3,3,4-tetrol.